Nucleotide Salvage Pathway in an organism or community that the file does not name
Subsystem of B_obeum (behzadk/ParaGEM), a genome-scale metabolic model of an organism or community that the file does not name. It holds 93 reactions and 49 genes.
The model file names no subsystems; reactions are grouped by the subsystem or pathway that their identifiers have in BiGG, VMH, KEGG or MetaCyc, so a group may be only a fragment of its pathway.

1. Adenylate kinase (ADK1), EC 2.7.4.3
   AMP + ATP <=> 2 ADP  (cytosol)
   Genes: EDM86186_1 or EDM86451_1

2. Adentylate kinase (GTP) (ADK3), EC 2.7.4.4
   AMP + GTP <=> ADP + GDP  (cytosol)
   Genes: EDM86186_1 or EDM86451_1

3. ADPribose diphosphatase (ADPRDP), EC 3.6.1.13
   ADPribose + H2O => AMP + 2 H+ + Alpha-D-Ribose 5-phosphate  (cytosol)
   Genes: EDM89299_1

4. Ap4A synthetase (AP4AS), EC 2.7.7
   2 ATP + H+ => P1,P4-Bis(5'-adenosyl) tetraphosphate + Diphosphate  (cytosol)
   Genes: EDM85924_1

5. Ap4A hydrolase (AP4AH), EC 3.6.1.41
   P1,P4-Bis(5'-adenosyl) tetraphosphate + H2O => 2 ADP + 2 H+  (cytosol)

6. ATP amine hydrolysis (spontaneous) (ATPHs), EC 3.5.4.18
   ATP + H+ + H2O => ITP + Ammonium  (cytosol)
   Genes: none (spontaneous)

7. Adentylate kinase (ITP) (ADK4)
   AMP + ITP <=> ADP + IDP  (cytosol)
   Genes: EDM86186_1 or EDM86451_1

8. Nucleoside-triphosphatase (ITP) (NTP10), EC 3.6.1.5
   H2O + ITP => H+ + IDP + Phosphate  (cytosol)
   Genes: EDM89076_1

9. Nucleoside triphosphate pyrophosphorylase (itp) (NTPP9), EC 3.6.1.8
   H2O + ITP => H+ + IMP + Diphosphate  (cytosol)
   Genes: EDM86433_1 or EDM86542_1

10. Cytidylate kinase (CMP) (CYTK1), EC 2.7.4.25
   ATP + CMP <=> ADP + CDP  (cytosol)
   Genes: EDM88288_1

11. Nucleoside-diphosphate kinase (ATP:CDP) (NDPK3), EC 2.7.4.6
   ATP + CDP <=> ADP + CTP  (cytosol)
   Genes: EDM86186_1

12. Nucleoside-triphosphatase (CTP) (NTP5), EC 3.6.1.5
   CTP + H2O => CDP + H+ + Phosphate  (cytosol)
   Genes: EDM89076_1

13. Ribonucleoside-diphosphate reductase (CDP) (RNDR3), EC 1.17.4.1
   CDP + Reduced thioredoxin => DCDP + H2O + Oxidized thioredoxin  (cytosol)
   Genes: EDM85983_1 or EDM87933_1

14. Cytidylate kinase (dCMP) (CYTK2), EC 2.7.4.25
   ATP + DCMP <=> ADP + DCDP  (cytosol)
   Genes: EDM88288_1

15. Nucleoside-diphosphate kinase (ATP:dCDP) (NDPK7), EC 2.7.4.6
   ATP + DCDP <=> ADP + DCTP  (cytosol)
   Genes: EDM86186_1

16. Nucleoside triphosphate pyrophosphorylase (dctp) (NTPP3), EC 3.6.1.65
   DCTP + H2O => DCMP + H+ + Diphosphate  (cytosol)
   Genes: EDM86366_1 or EDM86542_1 or EDM88309_1

17. 5'-nucleotidase (dCMP) (NTD3), EC 3.1.3.89
   DCMP + H2O => Deoxycytidine + Phosphate  (cytosol)
   Genes: EDM87784_1

18. Deoxycytidine deaminase (DCYTD), EC 3.5.4.5
   Deoxycytidine + H+ + H2O => Deoxyuridine + Ammonium  (cytosol)
   Genes: EDM87401_1

19. Deoxyuridine kinase (ATP:Deoxyuridine) (DURIK1), EC 2.7.1.21
   ATP + Deoxyuridine => ADP + DUMP + H+  (cytosol)

20. 5'-nucleotidase (dUMP) (NTD1), EC 3.1.3.89
   DUMP + H2O => Deoxyuridine + Phosphate  (cytosol)
   Genes: EDM87784_1 or EDM89380_1

21. Deoxyuridine phosphorylase (DURIPP), EC 2.4.2.4
   Deoxyuridine + Phosphate <=> 2-Deoxy-D-ribose 1-phosphate + Uracil  (cytosol)
   Genes: EDM87897_1

22. Purine-nucleoside phosphorylase (Deoxyadenosine) (PUNP2), EC 2.4.2.1
   Deoxyadenosine + Phosphate <=> 2-Deoxy-D-ribose 1-phosphate + Adenine  (cytosol)
   Genes: EDM87897_1

23. Purine-nucleoside phosphorylase (Deoxyguanosine) (PUNP4), EC 2.4.2.4
   Deoxyguanosine + Phosphate <=> 2-Deoxy-D-ribose 1-phosphate + Guanine  (cytosol)
   Genes: EDM87897_1

24. Purine-nucleoside phosphorylase (Deoxyinosine) (PUNP6), EC 2.4.2.4
   Deoxyinosine + Phosphate <=> 2-Deoxy-D-ribose 1-phosphate + Hypoxanthine  (cytosol)
   Genes: EDM87897_1

25. Thymidine phosphorylase (TMDPP), EC 2.4.2.4
   Phosphate + Thymidine <=> 2-Deoxy-D-ribose 1-phosphate + Thymine  (cytosol)

26. Hypoxanthine dehydrogenase (HXAND), EC 1.17.1.4
   H2O + Hypoxanthine + NAD+ => H+ + NADH + Xanthine  (cytosol)
   Genes: EDM86597_1 or EDM88025_1 or (EDM86592_1 and EDM86593_1 and EDM86594_1)

27. Purine-nucleoside phosphorylase (Xanthosine) (PUNP7), EC 2.4.2.1
   Phosphate + Xanthosine <=> Alpha-D-Ribose 1-phosphate + Xanthine  (cytosol)
   Genes: EDM87897_1

28. Purine-nucleoside phosphorylase (Adenosine) (PUNP1), EC 2.4.2.1
   Adenosine + Phosphate <=> Adenine + Alpha-D-Ribose 1-phosphate  (cytosol)
   Genes: EDM87897_1

29. Adenine deaminase (ADD), EC 3.5.4.2
   Adenine + H+ + H2O => Hypoxanthine + Ammonium  (cytosol)
   Genes: EDM88687_1

30. Hypoxanthine phosphoribosyltransferase (Hypoxanthine) (HXPRT), EC 2.4.2.8
   Hypoxanthine + 5-Phospho-alpha-D-ribose 1-diphosphate => IMP + Diphosphate  (cytosol)
   Genes: EDM86550_1

31. Purine-nucleoside phosphorylase (Inosine) (PUNP5), EC 2.4.2.15
   Inosine + Phosphate <=> Hypoxanthine + Alpha-D-Ribose 1-phosphate  (cytosol)
   Genes: EDM87897_1

32. Purine-nucleoside phosphorylase (Guanosine) (PUNP3), EC 2.4.2.15
   Guanosine + Phosphate <=> Guanine + Alpha-D-Ribose 1-phosphate  (cytosol)
   Genes: EDM87897_1

33. Guanine deaminase (GUAD), EC 3.5.4.3
   Guanine + H+ + H2O => Ammonium + Xanthine  (cytosol)
   Genes: EDM86440_1

34. Xanthine dehydrogenase (XAND), EC 1.17.1.4
   H2O + NAD+ + Xanthine => H+ + NADH + Urate  (cytosol)
   Genes: EDM86597_1 or EDM88025_1 or (EDM86592_1 and EDM86593_1 and EDM86594_1)

35. Xanthine phosphoribosyltransferase (XPPT), EC 2.4.2.8
   5-Phospho-alpha-D-ribose 1-diphosphate + Xanthine => Diphosphate + Xanthosine 5'-phosphate  (cytosol)
   Genes: EDM86464_1

36. 5'-nucleotidase (XMP) (NTD10), EC 3.1.3.5
   H2O + Xanthosine 5'-phosphate => Phosphate + Xanthosine  (cytosol)
   Genes: EDM87784_1

37. Xanthosine hydrolase (XTSNH), EC 3.2.2.1
   H2O + Xanthosine => D-Ribose + Xanthine  (cytosol)
   Genes: EDM88685_1

38. Guanine phosphoribosyltransferase (GUAPRT), EC 2.4.2.8
   Guanine + 5-Phospho-alpha-D-ribose 1-diphosphate => GMP + Diphosphate  (cytosol)
   Genes: EDM86550_1 or EDM88426_1

39. Guanylate kinase (GMP:ATP) (GK1), EC 2.7.4.8
   ATP + GMP <=> ADP + GDP  (cytosol)
   Genes: EDM88252_1

40. 5'-nucleotidase (GMP) (NTD9), EC 3.1.3.5
   GMP + H2O => Guanosine + Phosphate  (cytosol)
   Genes: EDM87784_1

41. Pyrimidine-nucleoside phosphorylase (uracil) (PYNP2r), EC 2.4.2.3
   Phosphate + Uridine <=> Alpha-D-Ribose 1-phosphate + Uracil  (cytosol)
   Genes: EDM87400_1

42. Uracil phosphoribosyltransferase (UPPRT), EC 2.4.2.9
   5-Phospho-alpha-D-ribose 1-diphosphate + Uracil => Diphosphate + UMP  (cytosol)
   Genes: EDM87815_1

43. 5'-nucleotidase (UMP) (NTD2), EC 3.1.3.5
   H2O + UMP => Phosphate + Uridine  (cytosol)
   Genes: EDM87784_1 or EDM89380_1

44. Uridine kinase  ATPUridine (URIK1), EC 2.7.1.48
   ATP + Uridine => ADP + H+ + UMP  (cytosol)
   Genes: EDM85264_1

45. UMP kinase (UMPK), EC 2.7.4.4
   ATP + UMP <=> ADP + UDP  (cytosol)
   Genes: EDM86679_1 or EDM88288_1

46. Uridine kinase (GTP:Uridine) (URIK2), EC 2.7.1.48
   GTP + Uridine => GDP + H+ + UMP  (cytosol)
   Genes: EDM85264_1

47. Adenine phosphoribosyltransferase (ADPT), EC 2.4.2.8
   Adenine + 5-Phospho-alpha-D-ribose 1-diphosphate => AMP + Diphosphate  (cytosol)
   Genes: EDM88426_1

48. Thymidylate synthase (TMDS), EC 2.1.1.45
   DUMP + 5,10-Methylenetetrahydrofolate => 7,8-Dihydrofolate + DTMP  (cytosol)
   Genes: EDM87906_1

49. DTMP kinase (DTMPK), EC 2.7.4.9
   ATP + DTMP <=> ADP + DTDP  (cytosol)

50. Nucleoside-diphosphate kinase (ATP:dTDP) (NDPK4), EC 2.7.4.6
   ATP + DTDP <=> ADP + DTTP  (cytosol)
   Genes: EDM86186_1

51. Nucleoside triphosphate pyrophosphorylase (dttp) (NTPP7), EC 3.6.1.19
   DTTP + H2O => DTMP + H+ + Diphosphate  (cytosol)
   Genes: EDM86366_1 or EDM86542_1

52. 5'-nucleotidase (dTMP) (NTD5), EC 3.1.3.89
   DTMP + H2O => Phosphate + Thymidine  (cytosol)
   Genes: EDM87784_1 or EDM89380_1

53. Thymidine kinase (ATP:thymidine) (TMDK1), EC 2.7.1.21
   ATP + Thymidine => ADP + DTMP + H+  (cytosol)

54. Uridylate kinase (dUMP) (URIDK2r), EC 2.7.4.9
   ATP + DUMP <=> ADP + DUDP  (cytosol)
   Genes: EDM86679_1 or EDM88288_1

55. Nucleoside-diphosphate kinase (ATP:dUDP) (NDPK6), EC 2.7.4.6
   ATP + DUDP <=> ADP + DUTP  (cytosol)
   Genes: EDM86186_1

56. DUTP diphosphatase (DUTPDP), EC 3.6.1.23
   DUTP + H2O => DUMP + H+ + Diphosphate  (cytosol)
   Genes: EDM86021_1 or EDM86366_1 or EDM86542_1

57. Nucleoside triphosphate pyrophosphorylase (ctp) (NTPP4), EC 3.6.1.8
   CTP + H2O => CMP + H+ + Diphosphate  (cytosol)
   Genes: EDM86366_1 or EDM86542_1 or EDM88309_1

58. Ribonucleoside triphosphate reductase  CTP (RNTR3), EC 1.17.4.2
   CTP + Reduced thioredoxin => DCTP + H2O + Oxidized thioredoxin  (cytosol)
   Genes: EDM89111_1 or EDM89152_1

59. Diguanylate cyclase (DGUNC)
   2 GTP => 2 Diphosphate + Cyclic diguanosine monophosphate  (cytosol)
   Genes: EDM85313_1 or EDM85402_1 or EDM87175_1 or EDM87393_1 or EDM87496_1 or EDM87790_1 or EDM88068_1 or EDM88584_1 or EDM88691_1 or EDM89306_1

60. GTP amine hydrolysis (spontaneous) (GTPHs)
   GTP + H+ + H2O => Ammonium + XTP  (cytosol)
   Genes: none (spontaneous)

61. Nucleoside triphosphate pyrophosphorylase (xtp) (NTPP11), EC 3.6.1.66
   H2O + XTP => H+ + Diphosphate + Xanthosine 5'-phosphate  (cytosol)
   Genes: EDM86433_1

62. Inosine hydrolase (INSH), EC 3.2.2.8
   H2O + Inosine => Hypoxanthine + D-Ribose  (cytosol)
   Genes: EDM88685_1

63. Linear diguanylate phosphodiesterase (LDGUNPD)
   H2O + 5-Phosphoguanylyl(3->5)guanosine => 2 GMP + H+  (cytosol)

64. Nucleoside-diphosphate kinase (ATP:GDP) (NDPK1), EC 2.7.4.6
   ATP + GDP <=> ADP + GTP  (cytosol)
   Genes: EDM86186_1

65. Nucleoside-diphosphate kinase (ATP:UDP) (NDPK2), EC 2.7.4.6
   ATP + UDP <=> ADP + UTP  (cytosol)
   Genes: EDM86186_1

66. Nucleoside triphosphate pyrophosphorylase (utp) (NTPP8), EC 3.6.1.8
   H2O + UTP => H+ + Diphosphate + UMP  (cytosol)
   Genes: EDM86542_1

67. Ribonucleoside triphosphate reductase  UTP (RNTR4), EC 1.17.4.2
   Reduced thioredoxin + UTP => DUTP + H2O + Oxidized thioredoxin  (cytosol)
   Genes: EDM89111_1 or EDM89152_1

68. Nicotinate-nucleotide adenylyltransferase (NNATr), EC 2.7.7.18
   ATP + H+ + Nicotinate D-ribonucleotide <=> Deamino-NAD+ + Diphosphate  (cytosol)
   Genes: EDM87508_1

69. 5'-nucleotidase (CMP) (NTD4), EC 3.1.3.91
   CMP + H2O => Cytidine + Phosphate  (cytosol)
   Genes: EDM87784_1

70. Cytidine deaminase (CYTD), EC 3.5.4.5
   Cytidine + H+ + H2O => Ammonium + Uridine  (cytosol)
   Genes: EDM87401_1

71. Cytidine kinase (GTP) (CYTDK2), EC 2.7.1.48
   Cytidine + GTP => CMP + GDP + H+  (cytosol)
   Genes: EDM85264_1

72. 5'-nucleotidase (AMP) (NTD7), EC 3.1.3.5
   AMP + H2O => Adenosine + Phosphate  (cytosol)
   Genes: EDM87784_1

73. Adenosine kinase (ADNK1), EC 2.7.1.74
   Adenosine + ATP => ADP + AMP + H+  (cytosol)
   Genes: EDM86186_1 or EDM86451_1

74. Nucleoside-triphosphatase (GTP) (NTP3), EC 3.6.5.6
   GTP + H2O => GDP + H+ + Phosphate  (cytosol)
   Genes: EDM89076_1

75. Nucleoside triphosphate pyrophosphorylase (gtp) (NTPP2), EC 3.6.1.8
   GTP + H2O => GMP + H+ + Diphosphate  (cytosol)
   Genes: EDM86542_1

76. Nucleoside triphosphate pyrophosphorylase (atp) (NTPP6), EC 3.6.1.8
   ATP + H2O => AMP + H+ + Diphosphate  (cytosol)
   Genes: EDM86542_1

77. Ribonucleoside-diphosphate reductase (ADP) (RNDR1), EC 1.17.4.1
   ADP + Reduced thioredoxin => DADP + H2O + Oxidized thioredoxin  (cytosol)
   Genes: EDM85983_1 or EDM87933_1

78. Deoxyadenylate kinase (DADK), EC 2.7.4.3
   ATP + DAMP <=> ADP + DADP  (cytosol)
   Genes: EDM86186_1 or EDM86451_1 or EDM86537_1

79. Nucleoside-diphosphate kinase (ATP:dADP) (NDPK8), EC 2.7.4.6
   ATP + DADP <=> ADP + DATP  (cytosol)
   Genes: EDM86186_1

80. DATP amine hydrolysis (spontaneous) (DATPHs)
   DATP + H+ + H2O => DITP + Ammonium  (cytosol)
   Genes: none (spontaneous)

81. Nucleoside triphosphate pyrophosphorylase (ditp) (NTPP10), EC 3.6.1.66
   DITP + H2O => DIMP + H+ + Diphosphate  (cytosol)
   Genes: EDM86433_1 or EDM86542_1

82. 5'-nucleotidase (dIMP) (NTD12)
   DIMP + H2O => Deoxyinosine + Phosphate  (cytosol)

83. Nucleoside triphosphate pyrophosphorylase (datp) (NTPP5), EC 3.6.1.19
   DATP + H2O => DAMP + H+ + Diphosphate  (cytosol)
   Genes: EDM86542_1

84. 5'-nucleotidase (dAMP) (NTD6), EC 3.1.3.89
   DAMP + H2O => Deoxyadenosine + Phosphate  (cytosol)
   Genes: EDM87784_1

85. Ribonucleoside-diphosphate reductase (GDP) (RNDR2), EC 1.17.4.1
   GDP + Reduced thioredoxin => DGDP + H2O + Oxidized thioredoxin  (cytosol)
   Genes: EDM85983_1 or EDM87933_1

86. Deoxyguanylate kinase (dGMP:ATP) (DGK1), EC 2.7.4.8
   ATP + DGMP <=> ADP + DGDP  (cytosol)
   Genes: EDM88252_1

87. Nucleoside-diphosphate kinase (ATP:dGDP) (NDPK5), EC 2.7.4.6
   ATP + DGDP <=> ADP + DGTP  (cytosol)
   Genes: EDM86186_1

88. Nucleoside triphosphate pyrophosphorylase (dgtp) (NTPP1), EC 3.6.1.19
   DGTP + H2O => DGMP + H+ + Diphosphate  (cytosol)
   Genes: EDM86542_1

89. 5'-nucleotidase (dGMP) (NTD8), EC 3.1.3.89
   DGMP + H2O => Deoxyguanosine + Phosphate  (cytosol)
   Genes: EDM87784_1

90. Nucleoside triphosphate tripolyhydrolase (NTPTP1), EC 3.1.5.1
   DGTP + H2O => Deoxyguanosine + Inorganic triphosphate  (cytosol)
   Genes: EDM85271_1

91. Ribonucleoside-diphosphate reductase (UDP) (RNDR4), EC 1.17.4.1
   Reduced thioredoxin + UDP => DUDP + H2O + Oxidized thioredoxin  (cytosol)
   Genes: EDM85983_1 or EDM87933_1

92. Ribonucleoside triphosphate reductase  ATP (RNTR1), EC 1.17.4.2
   ATP + Reduced thioredoxin => DATP + H2O + Oxidized thioredoxin  (cytosol)
   Genes: EDM89111_1 or EDM89152_1

93. Ribonucleoside triphosphate reductase  GTP (RNTR2), EC 1.17.4.2
   GTP + Reduced thioredoxin => DGTP + H2O + Oxidized thioredoxin  (cytosol)
   Genes: EDM89111_1 or EDM89152_1